Organism: Bos taurus
Category: Metabolic
Propagated by homology from PW039218

Reactions
1. NADH + Dihydroxyacetone phosphate + Hydrogen Ion => NAD + Glycerol 3-phosphate; catalysed by Glycerol-3-phosphate dehydrogenase [NAD(+)], cytoplasmic (GPD1)
2. Anteisoheneicosanoyl-CoA + Glycerol 3-phosphate => Coenzyme A + LPA(a-21:0/0:0); catalysed by Dihydroxyacetone phosphate acyltransferase (GNPAT)
3. Transport: LPA(a-21:0/0:0) [Mitochondrial Outer Membrane] => LPA(a-21:0/0:0) [Endoplasmic Reticulum Membrane]
4. Anteisoheptadecanoyl-CoA + LPA(a-21:0/0:0) => Coenzyme A + PA(a-21:0/a-17:0); catalysed by 1-acyl-sn-glycerol-3-phosphate acyltransferase alpha (AGPAT1)
5. Water + PA(a-21:0/a-17:0) => DG(a-21:0/a-17:0/0:0) + Phosphate; catalysed by Lipin 1 (LPIN1)
6. DG(a-21:0/a-17:0/0:0) + Anteisoheptadecanoyl-CoA => Coenzyme A + TG(a-21:0/a-17:0/a-17:0); catalysed by Diacylglycerol O-acyltransferase 1 (DGAT1)

Linked pathways
Glycolysis via Dihydroxyacetone phosphate

Proteins
Glycerol-3-phosphate dehydrogenase [NAD(+)], cytoplasmic (GPD1, Q5EA88); Dihydroxyacetone phosphate acyltransferase (GNPAT, A4IF87); Lipin 1 (LPIN1, E1BPE8); Diacylglycerol O-acyltransferase 1 (DGAT1, Q8MK44); 1-acyl-sn-glycerol-3-phosphate acyltransferase alpha (AGPAT1, Q95JH2)

Metabolites
Anteisoheneicosanoyl-CoA; Anteisoheptadecanoyl-CoA; Coenzyme A; DG(a-21:0/a-17:0/0:0); Dihydroxyacetone phosphate; Glycerol 3-phosphate; Hydrogen Ion; LPA(a-21:0/0:0); NAD; NADH; PA(a-21:0/a-17:0); Phosphate; TG(a-21:0/a-17:0/a-17:0); Water

Summary
A triglyceride (TG, triacylglycerol, TAG, or triacylglyceride) is an ester derived from glycerol and three fatty acids. Triglycerides are the main constituents of body fat in humans and other animals, as well as vegetable fat. They are also present in the blood to enable the bidirectional transference of adipose fat and blood glucose from the liver, and are a major component of human skin oils (Wikipedia). De novo biosynthesis of triglycerides is also known as the phosphatidic acid pathway, and it is mainly associated with the liver and adipose tissue. All membrane-localized enzymes are coloured dark green in the image. First, dihydroxyacetone phosphate (or glycerone phosphate) from glycolysis is used by the cytosolic enzyme glycerol-3-phosphate dehydrogenase [NAD(+)] to synthesize sn-glycerol 3-phosphate. Second, the mitochondrial outer membrane enzyme glycerol-3-phosphate acyltransferase esterifies an acyl-group to the sn-1 position of sn-glycerol 3-phosphate to form 1-acyl-sn-glycerol 3-phosphate (lysophosphatidic acid or LPA). The next three steps are localized to the endoplasmic reticulum membrane. The enzyme 1-acyl-sn-glycerol-3-phosphate acyltransferase converts LPA into phosphatidic acid (1,2-diacyl-sn-glycerol 3-phosphate) by esterifying an acyl-group to the sn-2 position of the glycerol backbone. Next, magnesium-dependent phosphatidate phosphatase catalyzes the conversion of phosphatidic acid into diacylglycerol. Last, the enzyme diacylglycerol O-acyltransferase synthesizes triacylglycerol from diacylglycerol and a fatty acyl-CoA.

References
PMID 8944226

Pathway: De Novo Triacylglycerol Biosynthesis TG(a-21:0/a-17:0/a-17:0) (SMP0110537, PW111580)